Citric Acid Cycle in Variovorax paradoxus 110B
Subsystem of EMBL GEMs Variovorax paradoxus 110B, a genome-scale metabolic model of Variovorax paradoxus 110B. It holds 12 reactions and 23 genes.
The model file names no subsystems; reactions are grouped by the subsystem or pathway that their identifiers have in BiGG, VMH, KEGG or MetaCyc, so a group may be only a fragment of its pathway.

- CoA + S Succinyldihydrolipoamide → Succinyl-CoA + Dihydrolipoamide in the cytosol. Oxoglutarate dehydrogenase (dihydrolipoamide S-succinyltransferase) (EC 2.3.1.61), encoded by odhB [WP_019653133_1].
- ATP + CoA + Succinate ⇌ ADP + Phosphate + Succinyl-CoA in the cytosol. Succinyl-CoA synthetase (ADP-forming) (EC 6.2.1.5), encoded by sucC [WP_019653821_1] and sucD [WP_019656237_1].
- Fumarate + H2O ⇌ L-Malate in the cytosol. Fumarase (EC 4.2.1.2), encoded by WP_019652335.1 or WP_019652339.1.
- L-Malate + NAD+ ⇌ H+ + NADH + Oxaloacetate in the cytosol. Malate dehydrogenase (EC 1.1.1.37), encoded by FHY06_RS15200 [WP_019654077_1] or WP_019656867.1.
- Acetyl-CoA + H2O + Oxaloacetate → Citrate + CoA + H+ in the cytosol. Citrate synthase (EC 2.3.3.3), encoded by FHY06_RS15235 [WP_019654084_1] or WP_019657688.1 or WP_019657689.1.
- Citrate ⇌ Isocitrate in the cytosol. Aconitase (EC 4.2.1.3), encoded by WP_019654073.1 or WP_019654606.1.
- Cis-Aconitate + H2O ⇌ Isocitrate in the cytosol. Aconitase (half-reaction B, Isocitrate hydro-lyase) (EC 4.2.1.3), encoded by WP_019654073.1 or WP_019654606.1.
- Isocitrate + NADP+ ⇌ 2-Oxoglutarate + CO2 + NADPH in the cytosol. Isocitrate dehydrogenase (NADP) (EC 1.1.1.42), encoded by icd [WP_019652470_1] or FHY06_RS07475 [WP_019654188_1].
- 2-Oxoglutarate + CoA + NAD+ → CO2 + NADH + Succinyl-CoA in the cytosol. 2-Oxogluterate dehydrogenase (EC 2.3.1.61), encoded by (WP_019653132.1 and odhB [WP_019653133_1] and FHY06_RS00765 [WP_019653134_1]) or (odhB [WP_019653133_1] and FHY06_RS00765 [WP_019653134_1] and WP_019653142.1).
- Citrate ⇌ Cis-Aconitate + H2O in the cytosol. Aconitase (half-reaction A, Citrate hydro-lyase) (EC 4.2.1.3), encoded by WP_019654073.1 or WP_019654606.1.
- Citrate → Acetate + Oxaloacetate in the cytosol. Citrate lyase (EC 4.1.3.6), encoded by WP_019653257.1.
- FADH2 + Fumarate → FAD + Succinate in the cytosol. Succinate dehydrogenase (EC 1.3.5.1), encoded by WP_019654554.1 or (sdhC [WP_019654079_1] and sdhD [WP_019654080_1] and sdhA [WP_019654081_1] and FHY06_RS15225 [WP_019654082_1]).